One subsystem of Path2Models BMID000000142335, a genome-scale metabolic model of Mycobacterium tuberculosis 7199-99: 4 reactions and 5 genes.
The model assigns no subsystems; reactions are grouped by the KEGG pathway of their KEGG reaction, so a group may be only a fragment of its pathway. Arrows are two-way because the pipeline did not curate directions.

- H(+) + dTDP-4-dehydro-6-deoxy-L-mannose(2-) + NADPH <=> NADP(+) + dTDP-6-deoxy-beta-L-mannose in the intracellular. dTDP-6-deoxy-L-talose:NADP+ 4-oxidoreductase (EC 1.1.1.133, 1.1.1.134), encoded by MT7199_3308.
- dTDP-4-dehydro-6-deoxy-L-mannose(2-) <=> dTDP-4-dehydro-6-deoxy-alpha-D-glucose in the intracellular. dTDP-4-dehydro-6-deoxy-D-glucose 3,5-epimerase (EC 5.1.3.13), encoded by MT7199_3513.
- H2O + dTDP-4-dehydro-6-deoxy-alpha-D-glucose <=> dTDP-alpha-D-glucose in the intracellular. dTDPglucose 4,6-hydro-lyase (EC 4.2.1.46), encoded by MT7199_3512 or MT7199_3853.
- H(+) + diphosphate(3-) + dTDP-alpha-D-glucose <=> H(+) + dTTP(3-) + alpha-D-glucose 1-phosphate(2-) in the intracellular. dTTP:alpha-D-glucose-1-phosphate thymidylyltransferase (EC 2.7.7.24, 2.7.7.33), encoded by MT7199_0340.

Genes: MT7199_3308, MT7199_3513, MT7199_3512, MT7199_3853, MT7199_0340

Subsystem: Polyketide sugar unit biosynthesis